Path2Models BMID000000141094: Peptidoglycan biosynthesis
Organism: Burkholderia cepacia (strain J2315 / LMG 16656)
14 reactions and 27 genes.
The model assigns no subsystems; reactions are grouped by the KEGG pathway of their KEGG reaction, so a group may be only a fragment of its pathway. Arrows are two-way because the pipeline did not curate directions.

1. UDP-N-acetylmuramoyl-L-alanyl-D-glutamyl-meso-2,6-diaminoheptanedioate:D-alanyl-D-alanine ligase(ADP-forming) (MNXR5251_i), EC 6.3.2.10, 6.3.2.15
   H(+) + UDP-N-acetylmuramoyl-L-alanyl-D-glutamyl-6-carboxy-L-lysyl-D-alanyl-D-alanine + ADP + phosphate <=> UDP-N-acetylmuramoyl-L-alanyl-D-gamma-glutamyl-meso-2,6-diaminoheptanedioate(4-) + ATP + D-alanyl-D-alanine  (intracellular)
   Genes: BCAL3466 or MetaCyc_GJI4_3547_MONOMER

2. D-alanine:D-alanine ligase (ADP-forming) (MNXR614_i), EC 6.3.2.4
   H(+) + D-alanyl-D-alanine + ADP + phosphate <=> 2 D-alanine zwitterion + ATP  (intracellular)
   Genes: BCAL3460 or MetaCyc_GJI4_3541_MONOMER

3. UDP-N-acetylmuramoyl-L-alanyl-D-glutamyl-L-lysine:alanyl-D-alanine ligase (ADP-forming) (MNXR56012_i), EC 6.3.2.10
   H(+) + ADP + UDP-N-acetyl-alpha-D-muramoyl-L-alanyl-gamma-D-glutamyl-L-lysyl-D-alanyl-D-alanine + phosphate <=> ATP + D-alanyl-D-alanine + UDP-N-acetylmuramoyl-L-alanyl-D-gamma-glutamyl-L-lysine(3-)  (intracellular)
   Genes: BCAL3466

4. UDP-N-acetylmuramoyl-L-alanyl-D-glutamate:(L)-meso-2,6-diaminoheptanedioate gamma-ligase (ADP-forming) (MNXR5186_i), EC 6.3.2.13
   H(+) + UDP-N-acetylmuramoyl-L-alanyl-D-gamma-glutamyl-meso-2,6-diaminoheptanedioate(4-) + ADP + phosphate <=> ATP + meso-2,6-diaminopimelic acid dizwitterion + UDP-N-acetylmuramoyl-L-alanyl-D-glutamate(4-)  (intracellular)
   Genes: BCAL3467 or MetaCyc_GJI4_3548_MONOMER

5. UDP-N-acetylmuramoyl-L-alanine:D-glutamate ligase(ADP-forming) (MNXR5205_i), EC 6.3.2.9
   H(+) + ADP + phosphate + UDP-N-acetylmuramoyl-L-alanyl-D-glutamate(4-) <=> UDP-N-acetylmuramoyl-L-alaninate(3-) + ATP + D-glutamate  (intracellular)
   Genes: BCAL3464 or MetaCyc_GJI4_3545_MONOMER

6. UDP-N-acetylmuramate:L-alanine ligase (ADP-forming) (MNXR55986_i), EC 6.3.2.8
   H(+) + UDP-N-acetylmuramoyl-L-alaninate(3-) + ADP + phosphate <=> ATP + L-alanine zwitterion + UDP-N-acetyl-alpha-D-muramate  (intracellular)
   Genes: BCAL3461 or MetaCyc_GJI4_3542_MONOMER

7. UDP-N-acetylmuramate:NADP+ oxidoreductase (MNXR56251_i), EC 1.1.1.158
   H(+) + NADH(2-) + UDP-N-acetyl-3-O-(1-carboxylatovinyl)-alpha-D-glucosamine <=> UDP-N-acetyl-alpha-D-muramate + NAD(+)  (intracellular)
   Genes: BCAL2768 or pBCA086

8. UDP-N-acetylmuramate:NADP+ oxidoreductase (MNXR55988_i), EC 1.1.1.158
   H(+) + UDP-N-acetyl-3-O-(1-carboxylatovinyl)-alpha-D-glucosamine + NADPH <=> NADP(+) + UDP-N-acetyl-alpha-D-muramate  (intracellular)
   Genes: BCAL2768 or pBCA086 or MetaCyc_GJI4_7384_MONOMER or MetaCyc_GJI4_2823_MONOMER

9. undecaprenyl-diphosphate phosphohydrolase (MNXR56541_i), EC 3.6.1.27
   H2O + Undecaprenyl diphosphate <=> H(+) + ditrans,octacis-undecaprenyl phosphate + phosphate  (intracellular)
   Genes: BCAL1290 or BCAL3091 or MetaCyc_GJI4_1319_MONOMER or MetaCyc_GJI4_3172_MONOMER or MetaCyc_GJI4_3643_MONOMER

10. UDPMurAc(oyl-L-Ala-D-gamma-Glu-L-Lys-D-Ala-D-Ala):undecaprenyl-phosphate phospho-N-acetylmuramoyl-pentapeptide-transferase (MNXR59903_i), EC 2.7.8.13
   undecaprenyldiphosphonato-N-acetylmuramoyl-L-alanyl-D-gamma-glutamyl-L-lysyl-D-alanyl-D-alanine + UMP(2-) <=> UDP-N-acetyl-alpha-D-muramoyl-L-alanyl-gamma-D-glutamyl-L-lysyl-D-alanyl-D-alanine + ditrans,octacis-undecaprenyl phosphate  (intracellular)
   Genes: BCAL3465

11. UDP-N-acetylmuramoyl-L-alanyl-gamma-D-glutamyl-meso-2,6-diaminopimeloyl-D-alanyl-D-alanine:undecaprenyl-phosphate phospho-N-acetylmuramoyl-pentapeptide-transferase (MNXR36199_i), EC 2.7.8.13
   UDP-N-acetylmuramoyl-L-alanyl-D-glutamyl-6-carboxy-L-lysyl-D-alanyl-D-alanine + ditrans,octacis-undecaprenyl phosphate <=> N-acetylmuramoyl-L-alanyl-D-glutamyl-meso-2,6-diaminopimelyl-D-alanyl-D-alanine-diphosphoundecaprenol + UMP(2-)  (intracellular)
   Genes: BCAL3465 or MetaCyc_GJI4_3546_MONOMER

12. UDP-N-acetyl-D-glucosamine:undecaprenyl-diphospho-N-acetylmuramoyl-L-alanyl-gamma-D-glutamyl-meso-2,6-diaminopimeloyl-D-alanyl-D-alanine 4-beta-N-acetylglucosaminlytransferase (MNXR55985_i), EC 2.4.1.227
   H(+) + N-acetylmuramoyl-L-alanyl-D-glutamyl-meso-2,6-diaminopimelyl-D-alanyl-D-alanine-diphosphoundecaprenyl-N-acetylglucosamine + UDP <=> N-acetylmuramoyl-L-alanyl-D-glutamyl-meso-2,6-diaminopimelyl-D-alanyl-D-alanine-diphosphoundecaprenol + UDP-N-acetyl-alpha-D-glucosamine(2-)  (intracellular)
   Genes: BCAL3462 or MetaCyc_GJI4_3543_MONOMER

13. Phosphoenolpyruvate:UDP-N-acetyl-D-glucosamine 1-carboxyvinyl-transferase (MNXR55980_i), EC 2.5.1.7
   UDP-N-acetyl-alpha-D-glucosamine(2-) + phosphoenolpyruvate <=> UDP-N-acetyl-3-O-(1-carboxylatovinyl)-alpha-D-glucosamine + phosphate  (intracellular)
   Genes: BCAL0310 or BCAM1519 or MetaCyc_GJI4_5142_MONOMER or MetaCyc_GJI4_332_MONOMER

14. UDP-N-acetyl-D-glucosamine:N-acetyl-alpha-D-muramyl(oyl-L-Ala-gamma-D-Glu-L-Lys-D-Ala-D-Ala)-diphosphoundecaprenol 4-beta-N-acetylglucosaminlytransferase (MNXR55984_i), EC 2.4.1.227
   H(+) + undecaprenyldiphosphonato-N-acetyl-(N-acetylglucosaminyl)muramoyl-L-alanyl-gamma-D-glutamyl-L-lysyl-D-alanyl-D-alanine + UDP <=> undecaprenyldiphosphonato-N-acetylmuramoyl-L-alanyl-D-gamma-glutamyl-L-lysyl-D-alanyl-D-alanine + UDP-N-acetyl-alpha-D-glucosamine(2-)  (intracellular)
   Genes: BCAL3462 or MetaCyc_GJI4_3543_MONOMER

Genes: BCAL3466, MetaCyc_GJI4_3547_MONOMER, BCAL3467, MetaCyc_GJI4_3548_MONOMER, BCAL3461, MetaCyc_GJI4_3542_MONOMER, BCAL3464, MetaCyc_GJI4_3545_MONOMER, BCAL3460, MetaCyc_GJI4_3541_MONOMER, BCAL0310, BCAM1519, MetaCyc_GJI4_5142_MONOMER, MetaCyc_GJI4_332_MONOMER, BCAL2768, pBCA086, MetaCyc_GJI4_7384_MONOMER, MetaCyc_GJI4_2823_MONOMER, BCAL1290, BCAL3091, MetaCyc_GJI4_1319_MONOMER, MetaCyc_GJI4_3172_MONOMER, MetaCyc_GJI4_3643_MONOMER, BCAL3462, MetaCyc_GJI4_3543_MONOMER, BCAL3465, MetaCyc_GJI4_3546_MONOMER